Cofactor and Prosthetic Group Biosynthesis in an organism or community that the file does not name
Subsystem of E. coli iJR904 (bioasp/meneco-pp), a genome-scale metabolic model of an organism or community that the file does not name. It holds 87 reactions.
The model file names no subsystems; reactions are grouped by the subsystem or pathway that their identifiers have in BiGG, VMH, KEGG or MetaCyc, so a group may be only a fragment of its pathway.

- Chorismate + gln-L => glu-L + 4-amino-4-deoxychorismate in the cytosol. 4-amino-4-deoxychorismate synthase (EC 2.6.1.85), no gene assigned.
- ATP C10H12N5O13P3 + Dihydropteroate + glu-L => ADP C10H12N5O10P2 + H+ + 7,8-Dihydrofolate + Phosphate in the cytosol. Dihydrofolate synthase (EC 6.3.2.12, 6.3.2.17), no gene assigned.
- 7,8-Dihydrofolate + H+ + NADPH <=> NADP+ + 5,6,7,8-Tetrahydrofolate in the cytosol. Dihydrofolate reductase (EC 1.5.1.3), no gene assigned.
- ATP C10H12N5O13P3 + cys-L + glu-L => ADP C10H12N5O10P2 + H+ + Gamma-L-Glutamyl-L-cysteine + Phosphate in the cytosol. Gamma-glutamylcysteine synthetase (EC 6.3.2.2), no gene assigned.
- ATP C10H12N5O13P3 + Gamma-L-Glutamyl-L-cysteine + Glycine => Reduced glutathione + ADP C10H12N5O10P2 + H+ + Phosphate in the cytosol. Glutathione synthetase (EC 6.3.2.3), no gene assigned.
- Oxidized glutathione + H+ + NADPH <=> 2 Reduced glutathione + NADP+ in the cytosol. Glutathione oxidoreductase (EC 1.8.1.7), no gene assigned.
- glu-L + 2-Oxo-3-hydroxy-4-phosphobutanoate <=> 2-Oxoglutarate + O-Phospho-4-hydroxy-L-threonine in the cytosol. O-Phospho-4-hydroxy-L-threonine:2-oxoglutarate aminotransferase (EC 2.6.1.52), no gene assigned.
- 1-deoxy-D-xylulose 5-phosphate + NAD+ + O-Phospho-4-hydroxy-L-threonine => CO2 + H+ + 2 H2O + Phosphate + Pyridoxine 5'-phosphate + NADH in the cytosol. Pyridoxine 5'-phosphate synthase, no gene assigned.
- Adenosyl cobinamide + ATP C10H12N5O13P3 => ADP C10H12N5O10P2 + H+ + Adenosyl cobinamide phosphate in the cytosol. Adenosyl cobinamide kinase (EC 2.7.1.156), no gene assigned.
- 8-Amino-7-oxononanoate + S-Adenosyl-L-methionine <=> 7,8-Diaminononanoate + S-Adenosyl-4-methylthio-2-oxobutanoate in the cytosol. Adenosylmethionine-8-amino-7-oxononanoate transaminase (EC 2.6.1.62), no gene assigned.
- ATP C10H12N5O13P3 + CO2 + 7,8-Diaminononanoate => ADP C10H12N5O10P2 + 3 H+ + Phosphate + Dethiobiotin in the cytosol. Dethiobiotin synthase (EC 6.3.3.3), no gene assigned.
- S-Adenosyl-L-methionine + Dethiobiotin + Sulfur => H+ + Biotin + dad-5 + met-L in the cytosol. Biotin synthase (EC 2.8.1.6), no gene assigned.
- dad-5 + H2O => 5'-deoxyribose + Adenine in the cytosol. 5'-deoxyadenosine nuclosidase, no gene assigned.
- 5-amino-1-(5-phospho-D-ribosyl)imidazole + H2O + NAD+ => 3 H+ + 4-Amino-2-methyl-5-phosphomethylpyrimidine + 2 Formate + NADH in the cytosol. 4-amino-2-methyl-5-phosphomethylpyrimidine synthetase, no gene assigned.
- 4-Amino-2-methyl-5-phosphomethylpyrimidine + ATP C10H12N5O13P3 => ADP C10H12N5O10P2 + 2-Methyl-4-amino-5-hydroxymethylpyrimidine diphosphate in the cytosol. Phosphomethylpyrimidine kinase (EC 2.7.4.7), no gene assigned.
- 5-Amino-6-(5'-phosphoribosylamino)uracil + H+ + NADPH => NADP+ + 5-Amino-6-(5'-phosphoribitylamino)uracil in the cytosol. 5-amino-6-(5-phosphoribosylamino)uracil reductase (EC 1.1.1.193), no gene assigned.
- 5-Amino-6-(5'-phosphoribitylamino)uracil + H2O => 4-(1-D-Ribitylamino)-5-aminouracil + Phosphate in the cytosol. Pyrimidine phosphatase (EC 3.1.3.-, 3.1.3.104), no gene assigned.
- 4-(1-D-Ribitylamino)-5-aminouracil + 3,4-dihydroxy-2-butanone 4-phosphate => 6,7-Dimethyl-8-(1-D-ribityl)lumazine + 2 H2O + Phosphate in the cytosol. Riboflavin synthase (EC 2.5.1.78, 2.5.1.9), no gene assigned.
- asp-L + H+ => CO2 + ala-B in the cytosol. Aspartate 1-decarboxylase (EC 4.1.1.11, 4.1.1.15), no gene assigned.
- ala-B + ATP C10H12N5O13P3 + (R)-Pantoate => H+ + Diphosphate + AMP C10H12N5O7P + (R)-Pantothenate in the cytosol. Pantothenate synthase (EC 6.3.2.1), no gene assigned.
- ATP C10H12N5O13P3 + (R)-Pantothenate => ADP C10H12N5O10P2 + H+ + D-4'-Phosphopantothenate in the cytosol. Pantothenate kinase (EC 2.7.1.33), no gene assigned.
- D-4'-Phosphopantothenate + CTP C9H12N3O14P3 + cys-L => H+ + N-((R)-4-Phosphopantothenoyl)-L-cysteine + Diphosphate + CMP C9H12N3O8P in the cytosol. Phosphopantothenate-cysteine ligase (EC 6.3.2.5), no gene assigned.
- asp-L + Ubiquinone-8 => H+ + Iminoaspartate + Ubiquinol-8 in the cytosol. L-aspartate oxidase, no gene assigned.
- Dihydroxyacetone phosphate + Iminoaspartate => 2 H2O + Quinolinate + Phosphate in the cytosol. Quinolinate synthase (EC 2.5.1.72), no gene assigned.
- asp-L + Fumarate => Succinate + H+ + Iminoaspartate in the cytosol. L-aspartate oxidase (EC 1.5.99), no gene assigned.
- asp-L + O2 => H+ + Hydrogen peroxide + Iminoaspartate in the cytosol. L-aspartate oxidase (EC 1.4.3.16), no gene assigned.
- D-biotin d-sulfoxide + H+ + NADH => H2O + Biotin + NAD+ in the cytosol. Biotin sulfoxide reductase, no gene assigned.
- Chorismate => Pyruvate + 4-Hydroxybenzoate in the cytosol. Chorismate pyruvate lyase (EC 4.1.3.40), no gene assigned.
- ru5p-D => H+ + 3,4-dihydroxy-2-butanone 4-phosphate + Formate in the cytosol. 3,4-Dihydroxy-2-butanone-4-phosphate synthase (EC 4.1.99.12), no gene assigned.
- 2,3-dihydroxybenzoylserine + H2O => 2,3-Dihydroxybenzoate + ser-L in the cytosol. 2,3-dihydroxybenzoylserine hydrolase, no gene assigned.
- 2,3-Dihydroxybenzoate + ATP C10H12N5O13P3 + H+ => Diphosphate + (2,3-Dihydroxybenzoyl)adenylate in the cytosol. 2,3-dihydroxybenzoate adenylate synthase (EC 2.7.7.58), no gene assigned.
- ATP C10H12N5O13P3 + H+ + ser-L <=> L-seryl-AMP + Diphosphate in the cytosol. (L-seryl)adenylate synthase, no gene assigned.
- Dimethylallyl diphosphate + Isopentenyl diphosphate => Diphosphate + Geranyl diphosphate in the cytosol. Dimethylallyltranstransferase (EC 2.5.1.1), no gene assigned.
- Geranyl diphosphate + Isopentenyl diphosphate => Farnesyl diphosphate + Diphosphate in the cytosol. Geranyltranstransferase (EC 2.5.1.10), no gene assigned.
- Farnesyl diphosphate + H2O + Protoheme C34H30FeN4O4 => Diphosphate + Heme O C49H56FeN4O5 in the cytosol. Heme O synthase (EC 2.5.1.-), no gene assigned.
- Dihydroneopterin monophosphate + H2O => Phosphate + Dihydroneopterin in the cytosol. Dihydroneopterin monophosphate dephosphorylase (EC 3.6.1, 3.6.1.-), no gene assigned.
- ATP C10H12N5O13P3 + 1-deoxy-D-xylulose => ADP C10H12N5O10P2 + H+ + 1-deoxy-D-xylulose 5-phosphate in the cytosol. 1-Deoxy-D-xylulose kinase (EC 2.7.1), no gene assigned.
- FAD + H+ + NADH => FADH2 + NAD+ in the cytosol. FAD reductase (EC 1.5.1.36, 1.5.1.37, 1.5.1.45), no gene assigned.
- FAD + H+ + NADPH => NADP+ + FADH2 in the cytosol. FAD reductase (EC 1.5.1.30, 1.5.1.45), no gene assigned.
- Hydroxymethylglutathione + NAD+ <=> H+ + S-Formylglutathione + NADH in the cytosol. Formaldehyde dehydrogenase (EC 1.1.1, 1.1.1.284), no gene assigned.
- FADH2 + 2 Iron (Fe3+) => 2 H+ + 2 Fe2+ + FAD in the cytosol. Fe(III) reduction, no gene assigned.
- Fe2+ + Protoporphyrin => 2 H+ + Protoheme C34H30FeN4O4 in the cytosol. Ferrochelatase (EC 4.99.1.1), no gene assigned.
- Fe2+ + Sirohydrochlorin => 3 H+ + Siroheme C42H36FeN4O16 in the cytosol. Sirohydrochlorin ferrochelatase (EC 4.99.1.4), no gene assigned.
- H+ + NADPH + Riboflavin C17H20N4O6 => NADP+ + Reduced riboflavin in the cytosol. Flavin reductase (EC 1.5.1.30, 1.5.1.41), no gene assigned.
- Reduced glutathione + H2O => glu-L + Cys Gly C5H10N2O3S in the periplasm. Glutathione hydralase (periplasmic) (EC 3.4.19, 3.4.19.13), no gene assigned.
- GTP C10H12N5O14P3 + H2O => 2-Amino-4-hydroxy-6-(erythro-1,2,3-trihydroxypropyl)dihydropteridine triphosphate + H+ + Formate in the cytosol. GTP cyclohydrolase I (EC 3.5.4.16), no gene assigned.
- 2-Amino-4-hydroxy-6-(erythro-1,2,3-trihydroxypropyl)dihydropteridine triphosphate <=> Dihydromonapterin-triphosphate in the cytosol. Dihydroneopterin triphosphate 2'-epimerase (EC 5.1.99.), no gene assigned.
- ATP C10H12N5O13P3 + GTP C10H12N5O14P3 => H+ + AMP C10H12N5O7P + Guanosine 3'-diphosphate 5'-triphosphate in the cytosol. GTP diphosphokinase (EC 2.7.6.5), no gene assigned.
- 4-Methyl-5-(2-hydroxyethyl)-thiazole + ATP C10H12N5O13P3 => ADP C10H12N5O10P2 + H+ + 4-Methyl-5-(2-phosphoethyl)-thiazole in the cytosol. Hydroxyethylthiazole kinase (EC 2.7.1.50), no gene assigned.
- H2O + 4 Porphobilinogen => Hydroxymethylbilane + 4 Ammonium in the cytosol. Hydroxymethylbilane synthase (EC 2.5.1.61, 4.3.1.8), no gene assigned.
- 4-Amino-5-hydroxymethyl-2-methylpyrimidine + ATP C10H12N5O13P3 => ADP C10H12N5O10P2 + H+ + 4-Amino-2-methyl-5-phosphomethylpyrimidine in the cytosol. Hydroxymethylpyrimidine kinase (ATP) (EC 2.7.1.49), no gene assigned.
- 6-hydroxymethyl dihydropterin + ATP C10H12N5O13P3 => H+ + AMP C10H12N5O7P + 6-hydroxymethyl-dihydropterin pyrophosphate in the cytosol. 6-hydroxymethyl-dihydropterin pyrophosphokinase (EC 2.7.6.3), no gene assigned.
- Chorismate <=> Isochorismate in the cytosol. Isochorismate synthase (EC 5.4.4.2), no gene assigned.
- H2O + Isochorismate => Pyruvate + 2,3-Dihydro-2,3-dihydroxybenzoate in the cytosol. Isochorismatase (EC 3.3.2.1), no gene assigned.
- Isochorismate + Succinate semialdehyde-thiamin diphosphate anion => Pyruvate + Thiamine diphosphate + 2-Succinyl-6-hydroxy-2,4-cyclohexadiene-1-carboxylate in the cytosol. 2-succinyl-6-hydroxy-2,4-cyclohexadiene 1-carboxylate synthase, no gene assigned.
- H2O + Thiamine diphosphate => H+ + Thiamin monophosphate + Phosphate in the cytosol. Thiamin pyrophosphatase (EC 3.6.1, 3.6.1.-, 3.6.1.15), no gene assigned.
- ATP C10H12N5O13P3 + Thiamin monophosphate => ADP C10H12N5O10P2 + Thiamine diphosphate in the cytosol. Thiamine-phosphate kinase (EC 2.7.4.16), no gene assigned.
- 3-Methyl-2-oxobutanoate + H2O + 5,10-Methylenetetrahydrofolate => 5,6,7,8-Tetrahydrofolate + 2-Dehydropantoate in the cytosol. 3-methyl-2-oxobutanoate hydroxymethyltransferase (EC 2.1.2.11), no gene assigned.
- 2-Dehydropantoate + H+ + NADPH => NADP+ + (R)-Pantoate in the cytosol. 2-dehydropantoate 2-reductase (EC 1.1.1.169), no gene assigned.
- ATP C10H12N5O13P3 + NAD+ => ADP C10H12N5O10P2 + NADP+ + H+ in the cytosol. NAD kinase (EC 2.7.1.23), no gene assigned.
- ATP C10H12N5O13P3 + Deamino-NAD+ + Ammonium => H+ + Diphosphate + NAD+ + AMP C10H12N5O7P in the cytosol. NAD synthase (nh3) (EC 6.3.1.5, 6.3.5.1), no gene assigned.
- ATP C10H12N5O13P3 + H+ + NMN C11H14N2O8P => Diphosphate + NAD+ in the cytosol. Nicotinamide-nucleotide adenylyltransferase (EC 2.7.7.1, 2.7.7.18), no gene assigned.
- H2O + NMN C11H14N2O8P => Ammonium + Nicotinate D-ribonucleotide in the cytosol. Nicotinamide-nucleotide amidase (EC 3.5.1.42), no gene assigned.
- 5,6-Dimethylbenzimidazole + Nicotinate D-ribonucleotide => H+ + Nicotinate + N1-(5-Phospho-alpha-D-ribosyl)-5,6-dimethylbenzimidazole in the cytosol. Nicotinate-nucleotide dimethylbenzimidazole phosphoribosyltransferase (EC 2.4.2.21), no gene assigned.
- ATP C10H12N5O13P3 + H2O + Nicotinate + 5-Phospho-alpha-D-ribose 1-diphosphate => ADP C10H12N5O10P2 + Diphosphate + Phosphate + Nicotinate D-ribonucleotide in the cytosol. Nicotinic acid mononucleotide pyrophosphorylase (EC 6.3.4.21), no gene assigned.
- H2O + NMN C11H14N2O8P => H+ + Alpha-D-Ribose 5-phosphate + Nicotinamide in the cytosol. NMN nucleosidase (EC 3.2.2.14), no gene assigned.
- O-Succinylbenzoyl-CoA => 1,4-Dihydroxy-2-naphthoate + CoA in the cytosol. Naphthoate synthase (EC 4.1.3.36), no gene assigned.
- 2-Octaprenyl-3-methyl-6-methoxy- 1,4-benzoquinol + 2 ATP C10H12N5O13P3 + 3 H2O + NAD+ => 2 ADP C10H12N5O10P2 + 3 H+ + 2-Octaprenyl-3-methyl-5-hydroxy-6-methoxy-1,4-benzoquinol + 2 Phosphate + NADH in the cytosol. 2-Octaprenyl-3-methyl-6-methoxy-1,4-benzoquinol hydroxylase (anaerobic), no gene assigned.
- 2-Octaprenyl-3-methyl-5-hydroxy-6-methoxy-1,4-benzoquinol + S-Adenosyl-L-methionine => H+ + Ubiquinol-8 + S-Adenosyl-L-homocysteine in the cytosol. 3-Dimethylubiquinonol 3-methyltransferase (EC 2.1.1.64), no gene assigned.
- 2-Octaprenyl-6-methoxyphenol + 2 ATP C10H12N5O13P3 + 3 H2O + NAD+ => 2 ADP C10H12N5O10P2 + 3 H+ + 2-Octaprenyl-6-methoxy-1,4-benzoquinol + 2 Phosphate + NADH in the cytosol. 2-octaprenyl-6-methoxyphenol hydroxylase (anaerobic), no gene assigned.
- 3-Octaprenyl-4-hydroxybenzoate + H+ => CO2 + 2-Octaprenylphenol in the cytosol. Octaprenyl-hydroxybenzoate decarboxylase (EC 4.1.1.98), no gene assigned.
- 1.5 O2 + Protoporphyrinogen IX => 3 H2O + Protoporphyrin in the cytosol. Protoporphyrinogen oxidase (aerobic) (EC 1.3.3.4), no gene assigned.
- 3 Fumarate + Protoporphyrinogen IX => 3 Succinate + Protoporphyrin in the cytosol. Protoporphyrinogen oxidase (anaerobic) (EC 1.3.3.4), no gene assigned.
- ATP C10H12N5O13P3 + H+ + Pantetheine 4'-phosphate => Dephospho-CoA + Diphosphate in the cytosol. Pantetheine-phosphate adenylyltransferase (EC 2.7.7.3), no gene assigned.
- ATP C10H12N5O13P3 + Dephospho-CoA => ADP C10H12N5O10P2 + H+ + CoA in the cytosol. Dephospho-CoA kinase (EC 2.7.1.24), no gene assigned.
- ATP C10H12N5O13P3 + Dephospho-CoA => 2'-(5''-triphosphoribosyl)-3'-dephospho-CoA + Adenine in the cytosol. Triphosphoribosyl-dephospho-CoA synthase (EC 2.4.2.52), no gene assigned.
- ATP C10H12N5O13P3 + Pyridoxal => ADP C10H12N5O10P2 + H+ + Pyridoxal 5'-phosphate in the cytosol. Pyridoxal kinase (EC 2.7.1.35), no gene assigned.
- ala-D + Pyridoxal 5'-phosphate => Pyruvate + Pyridoxamine 5'-phosphate in the cytosol. D-alanine transaminase, no gene assigned.
- H2O + Pyridoxamine 5'-phosphate => Pyridoxamine + Phosphate in the cytosol. Hypothetical enyme (EC 3.1.3.74), no gene assigned.
- ATP C10H12N5O13P3 + Pyridoxamine => Pyridoxamine 5'-phosphate + ADP C10H12N5O10P2 + H+ in the cytosol. Pyridoxamine kinase (EC 2.7.1.35), no gene assigned.
- H2O + O2 + Pyridoxamine 5'-phosphate => Hydrogen peroxide + Pyridoxal 5'-phosphate + Ammonium in the cytosol. Pyridoxamine 5'-phosphate oxidase (EC 1.4.3.5), no gene assigned.
- ATP C10H12N5O13P3 + Pyridoxine => ADP C10H12N5O10P2 + H+ + Pyridoxine 5'-phosphate in the cytosol. Pyridoxine kinase (EC 2.7.1.35), no gene assigned.
- ATP C10H12N5O13P3 + Riboflavin C17H20N4O6 => ADP C10H12N5O10P2 + H+ + FMN C17H19N4O9P in the cytosol. Riboflavin kinase (EC 2.7.1.26), no gene assigned.
- FMN C17H19N4O9P + H+ + NADH => Reduced FMN + NAD+ in the cytosol. FMN reductase (EC 1.5.1.-, 1.5.1.36, 1.5.1.39), no gene assigned.
- ATP C10H12N5O13P3 + Thiamin => ADP C10H12N5O10P2 + H+ + Thiamin monophosphate in the cytosol. Thiamine kinase (EC 2.7.1.89), no gene assigned.
- 2 S-Adenosyl-L-methionine + Uroporphyrinogen III => H+ + Dihydrosirohydrochlorin + 2 S-Adenosyl-L-homocysteine in the cytosol. Uroporphyrinogen methyltransferase (EC 2.1.1.107), no gene assigned.
- Dihydrosirohydrochlorin + NAD+ => H+ + Sirohydrochlorin + NADH in the cytosol. Sirohydrochlorin dehydrogenase (NAD) (EC 1.3.1.76), no gene assigned.